Path2Models BMID000000140466: Glycosphingolipid biosynthesis - globo series
Organism: Macaca mulatta
9 reactions and 11 genes.
The model assigns no subsystems; reactions are grouped by the KEGG pathway of their KEGG reaction, so a group may be only a fragment of its pathway. Arrows are two-way because the pipeline did not curate directions.

reaction | equation | compartment | EC | gene rule | PMID
MNXR16397_i | CMP-N-acetyl-beta-neuraminate + MNXM6481 <-> MNXM13384 + CMP | intracellular | 2.4.99.4 | ST3GAL1 or ST3GAL2 | -
MNXR59981_i | UDP + MNXM6481 <-> UDP-alpha-D-galactose + N-acetyl-beta-D-galactosaminyl-(1->3)-alpha-D-galactosyl-(1->4)-beta-D-galactosyl-(1->4)-beta-D-glucosyl-(1<->1)-ceramide | intracellular | - | B3GALT5 | -
alpha-N-Acetyl-D-galactosaminide N-acetylgalactosaminohydrolase | H2O + N-acetyl-alpha-D-galactosaminyl-(1->3)-N-acetyl-beta-D-galactosaminyl-(1->3)-alpha-D-galactosyl-(1->4)-beta-D-galactosyl-(1->4)-beta-D-glucosyl-(1<->1)-ceramide <-> N-acetyl-D-galactosamine + N-acetyl-beta-D-galactosaminyl-(1->3)-alpha-D-galactosyl-(1->4)-beta-D-galactosyl-(1->4)-beta-D-glucosyl-(1<->1)-ceramide | intracellular | 3.2.1.49 | NAGA | -
Trihexosylceramide N-acetylhexosaminohydrolase | H2O + N-acetyl-beta-D-galactosaminyl-(1->3)-alpha-D-galactosyl-(1->4)-beta-D-galactosyl-(1->4)-beta-D-glucosyl-(1<->1)-ceramide <-> N-acetyl-D-galactosamine + alpha-D-galactosyl-(1->4)-beta-D-galactosyl-(1->4)-D-glucosyl-(1<->1)-ceramide | intracellular | 3.2.1.52 | HEXA or HEXB | -
UDP-galactose:lactosylceramide 4II-alpha-D-galactosyltransferase | lactosyl-N-acylsphingosine + UDP-alpha-D-galactose <-> H(+) + UDP + alpha-D-galactosyl-(1->4)-beta-D-galactosyl-(1->4)-D-glucosyl-(1<->1)-ceramide | intracellular | 2.4.1.228 | A4GALT | -
Trihexosylceramide galactohydrolase | lactosyl-N-acylsphingosine + D-galactopyranose <-> H2O + alpha-D-galactosyl-(1->4)-beta-D-galactosyl-(1->4)-D-glucosyl-(1<->1)-ceramide | intracellular | 3.2.1.22, 3.2.1.47 | GLA | -
UDP-N-Acetyl-D-galactosamine:D-galactosyl-1,4-D-galactosyl-1,4--D-glucosylceramide beta-N-acetyl-D-galactosaminyltransferase | H(+) + UDP + N-acetyl-beta-D-galactosaminyl-(1->3)-alpha-D-galactosyl-(1->4)-beta-D-galactosyl-(1->4)-beta-D-glucosyl-(1<->1)-ceramide <-> alpha-D-galactosyl-(1->4)-beta-D-galactosyl-(1->4)-D-glucosyl-(1<->1)-ceramide + UDP-N-acetyl-alpha-D-galactosamine | intracellular | 2.4.1.79 | B3GALNT1 | -
MNXR59957_i | GDP-beta-L-fucose(2-) + MNXM9311 <-> MNXM13375 + GDP(2-) | intracellular | 2.4.1.152 | FUT9 | -
galactoside 2-alpha-L-fucosyltransferase / xyloglucan alpha-(1,2)-fucosyltransferase (FUT1) (FT1) | GDP-beta-L-fucose(2-) + MNXM6481 <-> MNXM13344 + GDP(2-) | intracellular | 2.4.1.69 | FUT1 | -